Peptidoglycan biosynthesis in Bifidobacterium breve (strain ACS-071-V-Sch8b)
Subsystem of Path2Models BMID000000141922, a genome-scale metabolic model of Bifidobacterium breve (strain ACS-071-V-Sch8b). It holds 14 reactions and 10 genes.
The model assigns no subsystems; reactions are grouped by the KEGG pathway of their KEGG reaction, so a group may be only a fragment of its pathway. Arrows are two-way because the pipeline did not curate directions.

- H(+) + UDP-N-acetylmuramoyl-L-alanyl-D-glutamyl-6-carboxy-L-lysyl-D-alanyl-D-alanine + ADP + phosphate <=> UDP-N-acetylmuramoyl-L-alanyl-D-gamma-glutamyl-meso-2,6-diaminoheptanedioate(4-) + ATP + D-alanyl-D-alanine in the intracellular. UDP-N-acetylmuramoyl-L-alanyl-D-glutamyl-meso-2,6-diaminoheptanedioate:D-alanyl-D-alanine ligase(ADP-forming) (EC 6.3.2.10, 6.3.2.15), encoded by HMPREF9228_0608.
- H(+) + D-alanyl-D-alanine + ADP + phosphate <=> 2 D-alanine zwitterion + ATP in the intracellular. D-alanine:D-alanine ligase (ADP-forming) (EC 6.3.2.4), encoded by HMPREF9228_0341.
- H(+) + ADP + UDP-N-acetyl-alpha-D-muramoyl-L-alanyl-gamma-D-glutamyl-L-lysyl-D-alanyl-D-alanine + phosphate <=> ATP + D-alanyl-D-alanine + UDP-N-acetylmuramoyl-L-alanyl-D-gamma-glutamyl-L-lysine(3-) in the intracellular. UDP-N-acetylmuramoyl-L-alanyl-D-glutamyl-L-lysine:alanyl-D-alanine ligase (ADP-forming) (EC 6.3.2.10), encoded by HMPREF9228_0608.
- H(+) + UDP-N-acetylmuramoyl-L-alanyl-D-gamma-glutamyl-meso-2,6-diaminoheptanedioate(4-) + ADP + phosphate <=> ATP + meso-2,6-diaminopimelic acid dizwitterion + UDP-N-acetylmuramoyl-L-alanyl-D-glutamate(4-) in the intracellular. UDP-N-acetylmuramoyl-L-alanyl-D-glutamate:(L)-meso-2,6-diaminoheptanedioate gamma-ligase (ADP-forming) (EC 6.3.2.13), encoded by HMPREF9228_0631.
- H(+) + ADP + phosphate + UDP-N-acetylmuramoyl-L-alanyl-D-glutamate(4-) <=> UDP-N-acetylmuramoyl-L-alaninate(3-) + ATP + D-glutamate in the intracellular. UDP-N-acetylmuramoyl-L-alanine:D-glutamate ligase(ADP-forming) (EC 6.3.2.9), encoded by HMPREF9228_0610.
- H(+) + UDP-N-acetylmuramoyl-L-alaninate(3-) + ADP + phosphate <=> ATP + L-alanine zwitterion + UDP-N-acetyl-alpha-D-muramate in the intracellular. UDP-N-acetylmuramate:L-alanine ligase (ADP-forming) (EC 6.3.2.8), encoded by HMPREF9228_0613.
- H(+) + NADH(2-) + UDP-N-acetyl-3-O-(1-carboxylatovinyl)-alpha-D-glucosamine <=> UDP-N-acetyl-alpha-D-muramate + NAD(+) in the intracellular. UDP-N-acetylmuramate:NADP+ oxidoreductase (EC 1.1.1.158), encoded by HMPREF9228_1728.
- H(+) + UDP-N-acetyl-3-O-(1-carboxylatovinyl)-alpha-D-glucosamine + NADPH <=> NADP(+) + UDP-N-acetyl-alpha-D-muramate in the intracellular. UDP-N-acetylmuramate:NADP+ oxidoreductase (EC 1.1.1.158), encoded by HMPREF9228_1728.
- H2O + Undecaprenyl diphosphate <=> H(+) + ditrans,octacis-undecaprenyl phosphate + phosphate in the intracellular. undecaprenyl-diphosphate phosphohydrolase (EC 3.6.1.27), encoded by HMPREF9228_0855.
- undecaprenyldiphosphonato-N-acetylmuramoyl-L-alanyl-D-gamma-glutamyl-L-lysyl-D-alanyl-D-alanine + UMP(2-) <=> UDP-N-acetyl-alpha-D-muramoyl-L-alanyl-gamma-D-glutamyl-L-lysyl-D-alanyl-D-alanine + ditrans,octacis-undecaprenyl phosphate in the intracellular. UDPMurAc(oyl-L-Ala-D-gamma-Glu-L-Lys-D-Ala-D-Ala):undecaprenyl-phosphate phospho-N-acetylmuramoyl-pentapeptide-transferase (EC 2.7.8.13), encoded by HMPREF9228_0609.
- UDP-N-acetylmuramoyl-L-alanyl-D-glutamyl-6-carboxy-L-lysyl-D-alanyl-D-alanine + ditrans,octacis-undecaprenyl phosphate <=> N-acetylmuramoyl-L-alanyl-D-glutamyl-meso-2,6-diaminopimelyl-D-alanyl-D-alanine-diphosphoundecaprenol + UMP(2-) in the intracellular. UDP-N-acetylmuramoyl-L-alanyl-gamma-D-glutamyl-meso-2,6-diaminopimeloyl-D-alanyl-D-alanine:undecaprenyl-phosphate phospho-N-acetylmuramoyl-pentapeptide-transferase (EC 2.7.8.13), encoded by HMPREF9228_0609.
- H(+) + N-acetylmuramoyl-L-alanyl-D-glutamyl-meso-2,6-diaminopimelyl-D-alanyl-D-alanine-diphosphoundecaprenyl-N-acetylglucosamine + UDP <=> N-acetylmuramoyl-L-alanyl-D-glutamyl-meso-2,6-diaminopimelyl-D-alanyl-D-alanine-diphosphoundecaprenol + UDP-N-acetyl-alpha-D-glucosamine(2-) in the intracellular. UDP-N-acetyl-D-glucosamine:undecaprenyl-diphospho-N-acetylmuramoyl-L-alanyl-gamma-D-glutamyl-meso-2,6-diaminopimeloyl-D-alanyl-D-alanine 4-beta-N-acetylglucosaminlytransferase (EC 2.4.1.227), encoded by HMPREF9228_0612.
- UDP-N-acetyl-alpha-D-glucosamine(2-) + phosphoenolpyruvate <=> UDP-N-acetyl-3-O-(1-carboxylatovinyl)-alpha-D-glucosamine + phosphate in the intracellular. Phosphoenolpyruvate:UDP-N-acetyl-D-glucosamine 1-carboxyvinyl-transferase (EC 2.5.1.7), encoded by HMPREF9228_1838.
- H(+) + undecaprenyldiphosphonato-N-acetyl-(N-acetylglucosaminyl)muramoyl-L-alanyl-gamma-D-glutamyl-L-lysyl-D-alanyl-D-alanine + UDP <=> undecaprenyldiphosphonato-N-acetylmuramoyl-L-alanyl-D-gamma-glutamyl-L-lysyl-D-alanyl-D-alanine + UDP-N-acetyl-alpha-D-glucosamine(2-) in the intracellular. UDP-N-acetyl-D-glucosamine:N-acetyl-alpha-D-muramyl(oyl-L-Ala-gamma-D-Glu-L-Lys-D-Ala-D-Ala)-diphosphoundecaprenol 4-beta-N-acetylglucosaminlytransferase (EC 2.4.1.227), encoded by HMPREF9228_0612.